AGORA2 Escherichia coli BCE011 MS 01: Bile acid metabolism
Organism: Escherichia coli BCE011 MS 01
6 reactions and 2 genes.

- Cholate + NAD+ ⇌ 3alpha,12alpha-Dihydroxy-7-oxo-5beta-cholanate + H+ + NADH in the cytosol. 7-alpha-hydroxysteroid dehydrogenase, no gene assigned.
- Cholate [periplasm] + NAD+ [cytosol] ⇌ 3alpha,12alpha-Dihydroxy-7-oxo-5beta-cholanate [periplasm] + H+ [cytosol] + NADH [cytosol]. 7-alpha hydroxysteroid dehydrogenase, NAD+ dependent, cholate specific, periplasmatic, no gene assigned.
- chenodeoxycholate [periplasm] + NAD+ [cytosol] ⇌ 7-Dehydrochenodeoxycholate [periplasm] + H+ [cytosol] + NADH [cytosol]. 7-alpha hydroxysteroid dehydrogenase, NAD+ dependent, chenodeoxycholate specific, periplasmatic, no gene assigned.
- Glycodeoxycholic Acid + H2O → deoxycholic acid + Glycine + H+ in the periplasm. Glycodeoxycholate hydrolysis by bile salt hydrolase (EC 3.5.1.24), periplasmatic, no gene assigned.
- 3alpha,7alpha,12alpha,24-Tetrahydroxy-5beta-cholestanoyl-CoA + NAD+ ⇌ 3alpha,7alpha,12alpha-trihydroxy-24-oxo-5beta-cholestan-26-oyl-CoA(4-) + H+ + NADH in the cytosol. rxn03289, encoded by ECBCE011MS01_RS12175 or ECBCE011MS01_RS20215.
- H2O + Taurodeoxycholic acid → deoxycholic acid + Taurine in the periplasm. Taurodeoxycholate hydrolysis by bile salt hydrolase (EC 3.5.1.24), periplasmatic, no gene assigned.